# Arginine and proline metabolism - Rhodopseudomonas palustris TIE-1
KEGG pathway rpt00330
Organism: Rhodopseudomonas palustris TIE-1 (Prokaryotes > Bacteria > Alphaproteobacteria > Rhodopseudomonas)
Genes are placed on KEGG's reference pathway by orthology. The organism may not use every step.
Class: Metabolism > Amino acid metabolism

## Proline biosynthesis, glutamate => proline (module M00015, complete in this genome)
1. L-Glutamate => L-Glutamyl 5-phosphate. ATP + L-Glutamate <=> ADP + L-Glutamyl 5-phosphate (R00239, EC 2.7.2.11). Catalysed by glutamate 5-kinase: Rpal_0158.
2. L-Glutamyl 5-phosphate => L-Glutamate 5-semialdehyde. L-Glutamate 5-semialdehyde + Orthophosphate + NADP+ <=> L-Glutamyl 5-phosphate + NADPH + H+ (R03313, EC 1.2.1.41). Catalysed by glutamate-5-semialdehyde dehydrogenase: Rpal_0159.
3. L-Glutamate 5-semialdehyde <=> (S)-1-Pyrroline-5-carboxylate. L-Glutamate 5-semialdehyde <=> (S)-1-Pyrroline-5-carboxylate + H2O (R03314). Non-enzymatic.
4. (S)-1-Pyrroline-5-carboxylate <=> L-Proline. L-Proline + NADP+ <=> (S)-1-Pyrroline-5-carboxylate + NADPH + H+ (R01251, EC 1.5.1.2). Catalysed by pyrroline-5-carboxylate reductase: Rpal_4850.

## Polyamine biosynthesis, arginine => ornithine => putrescine (module M00134, complete in this genome)
1. L-Arginine => L-Ornithine. L-Arginine + H2O <=> L-Ornithine + Urea (R00551, EC 3.5.3.1). Catalysed by arginase: Rpal_5210.
2. L-Ornithine => Putrescine. L-Ornithine <=> Putrescine + CO2 (R00670, EC 4.1.1.17). Catalysed by ornithine decarboxylase: Rpal_0938, Rpal_2341.

## Proline degradation, proline => glutamate (module M00970, complete in this genome)
1. L-Proline => (S)-1-Pyrroline-5-carboxylate. L-Proline + Quinone <=> (S)-1-Pyrroline-5-carboxylate + Hydroquinone (R01253, EC 1.5.5.2). Catalysed by RHH-type transcriptional regulator, proline utilization regulon repressor / proline dehydrogenase / delta 1-pyrroline-5-carboxylate dehydrogenase: Rpal_1768.
2. (S)-1-Pyrroline-5-carboxylate <=> L-Glutamate 5-semialdehyde. L-Glutamate 5-semialdehyde <=> (S)-1-Pyrroline-5-carboxylate + H2O (R03314). Non-enzymatic.
3. L-Glutamate 5-semialdehyde => L-Glutamate. L-Glutamate 5-semialdehyde + NADP+ + H2O <=> L-Glutamate + NADPH + H+ (R13148, EC 1.2.1.88). Catalysed by RHH-type transcriptional regulator, proline utilization regulon repressor / proline dehydrogenase / delta 1-pyrroline-5-carboxylate dehydrogenase: Rpal_1768.

## Proline metabolism (module M00972, partly present)
1. L-Ornithine <=> L-Glutamate 5-semialdehyde. L-Ornithine + 2-Oxoglutarate <=> L-Glutamate 5-semialdehyde + L-Glutamate (R00667, EC 2.6.1.13). Catalysed by ornithine--oxo-acid transaminase: Rpal_4253.
2. L-Glutamate 5-semialdehyde <=> (S)-1-Pyrroline-5-carboxylate. L-Glutamate 5-semialdehyde <=> (S)-1-Pyrroline-5-carboxylate + H2O (R03314). Non-enzymatic.
3. (S)-1-Pyrroline-5-carboxylate <=> L-Proline. L-Proline + NAD+ <=> (S)-1-Pyrroline-5-carboxylate + NADH + H+ (R01248, EC 1.5.1.2). Catalysed by pyrroline-5-carboxylate reductase: Rpal_4850. Alternatively: Reaction R01251 (Rpal_4850), as in step 4 of module M00015.
4. L-Proline => (S)-1-Pyrroline-5-carboxylate. Reaction R01253 (Rpal_1768), as in step 1 of module M00970.

## GABA biosynthesis, eukaryotes, putrescine => GABA (module M00135, partly present)
1. Putrescine => N-Acetylputrescine. Reaction R01156. No gene is listed for this step.
2. N-Acetylputrescine => N4-Acetylaminobutanal. N-Acetylputrescine + H2O + Oxygen <=> N4-Acetylaminobutanal + Ammonia + Hydrogen peroxide (R04025, EC 1.4.3.4). Catalysed by monoamine oxidase: Rpal_0413.
3. N4-Acetylaminobutanal => 4-Acetamidobutanoate. N4-Acetylaminobutanal + NAD+ + H2O <=> 4-Acetamidobutanoate + NADH + H+ (R05050, EC 1.2.1.3). Catalysed by aldehyde dehydrogenase (NAD+): Rpal_2445.
4. 4-Acetamidobutanoate => 4-Aminobutanoate. Reaction R01987. No gene is listed for this step.

## Further reactions
* 4-Guanidinobutanamide => 4-Guanidinobutanoate. 4-Guanidinobutanamide + H2O <=> 4-Guanidinobutanoate + Ammonia (R03180, EC 3.5.1.4). Catalysed by amidase: Rpal_1900, Rpal_1934, Rpal_3322, Rpal_3929, Rpal_4149, Rpal_4481.
* 4-Aminobutyraldehyde => 4-Aminobutanoate. 4-Aminobutyraldehyde + NADP+ + H2O <=> 4-Aminobutanoate + NADPH + H+ (R01986, EC 1.2.1.3). Catalysed by aldehyde dehydrogenase (NAD+): Rpal_2445.
* 4-Aminobutyraldehyde => 4-Aminobutanoate. 4-Aminobutyraldehyde + NAD+ + H2O <=> 4-Aminobutanoate + NADH + H+ (R02549, EC 1.2.1.3). Catalysed by aldehyde dehydrogenase (NAD+): Rpal_2445.
* Creatinine <=> Creatine. Creatinine + H2O <=> Creatine (R01884, EC 3.5.2.10). Catalysed by creatinine amidohydrolase: Rpal_0472.
* L-Glutamate 5-semialdehyde => L-Glutamate. L-Glutamate 5-semialdehyde + NAD+ + H2O <=> L-Glutamate + NADH + H+ (R00245, EC 1.2.1.88). Catalysed by RHH-type transcriptional regulator, proline utilization regulon repressor / proline dehydrogenase / delta 1-pyrroline-5-carboxylate dehydrogenase: Rpal_1768.
* (S)-1-Pyrroline-5-carboxylate => L-Glutamate. (S)-1-Pyrroline-5-carboxylate + NAD+ + 2 H2O <=> L-Glutamate + NADH + H+ (R00707, EC 1.2.1.88). Catalysed by RHH-type transcriptional regulator, proline utilization regulon repressor / proline dehydrogenase / delta 1-pyrroline-5-carboxylate dehydrogenase: Rpal_1768.
* L-1-Pyrroline-3-hydroxy-5-carboxylate => Hydroxyproline. Hydroxyproline + NAD+ <=> L-1-Pyrroline-3-hydroxy-5-carboxylate + NADH + H+ (R03291, EC 1.5.1.2). Catalysed by pyrroline-5-carboxylate reductase: Rpal_4850.
* L-1-Pyrroline-3-hydroxy-5-carboxylate => Hydroxyproline. Hydroxyproline + NADP+ <=> L-1-Pyrroline-3-hydroxy-5-carboxylate + NADPH + H+ (R03293, EC 1.5.1.2). Catalysed by pyrroline-5-carboxylate reductase: Rpal_4850.
* L-4-Hydroxyglutamate semialdehyde => L-erythro-4-Hydroxyglutamate. L-erythro-4-Hydroxyglutamate + NADH + H+ <=> L-4-Hydroxyglutamate semialdehyde + NAD+ + H2O (R05051, EC 1.2.1.88). Catalysed by RHH-type transcriptional regulator, proline utilization regulon repressor / proline dehydrogenase / delta 1-pyrroline-5-carboxylate dehydrogenase: Rpal_1768.
* L-erythro-4-Hydroxyglutamate => (4R)-4-Hydroxy-2-oxoglutarate. L-erythro-4-Hydroxyglutamate + 2-Oxoglutarate <=> (4R)-4-Hydroxy-2-oxoglutarate + L-Glutamate (R05052, EC 2.6.1.1). Catalysed by aspartate aminotransferase: Rpal_4809.
* L-erythro-4-Hydroxyglutamate => (4R)-4-Hydroxy-2-oxoglutarate. D-Aspartate + (4R)-4-Hydroxy-2-oxoglutarate <=> Oxaloacetate + L-erythro-4-Hydroxyglutamate (R05053, EC 2.6.1.21). Catalysed by D-alanine transaminase: Rpal_2866.
* L-1-Pyrroline-3-hydroxy-5-carboxylate => L-erythro-4-Hydroxyglutamate. L-1-Pyrroline-3-hydroxy-5-carboxylate + NAD+ + 2 H2O <=> L-erythro-4-Hydroxyglutamate + NADH + H+ (R04444, EC 1.2.1.88). Catalysed by RHH-type transcriptional regulator, proline utilization regulon repressor / proline dehydrogenase / delta 1-pyrroline-5-carboxylate dehydrogenase: Rpal_1768.
* L-1-Pyrroline-3-hydroxy-5-carboxylate => L-erythro-4-Hydroxyglutamate. L-1-Pyrroline-3-hydroxy-5-carboxylate + NADP+ + 2 H2O <=> L-erythro-4-Hydroxyglutamate + NADPH + H+ (R04445, EC 1.2.1.88). Catalysed by RHH-type transcriptional regulator, proline utilization regulon repressor / proline dehydrogenase / delta 1-pyrroline-5-carboxylate dehydrogenase: Rpal_1768.
* Peptide => L-Proline. Peptide + H2O <=> L-Proline + Peptide (R00135, EC 3.4.11.5). Catalysed by proline iminopeptidase: Rpal_4151.

## Compounds on the reference map, across all species
Peptide; S-Adenosyl-L-methionine; Pyruvate; L-Glutamate; Glyoxylate; L-Arginine; L-Ornithine; Urea; Putrescine; L-Proline; Agmatine; Sarcosine; p-Coumaroyl-CoA; Creatine; Spermidine; 4-Aminobutanoate; Feruloyl-CoA; 5-Aminopentanoate; N-Carbamoylputrescine; L-Aspartate 4-semialdehyde; Nitric oxide; 4-Aminobutyraldehyde; Guanidinoacetate; Spermine; D-Proline; Creatinine; Homocarnosine; 1,3-Diaminopropane; 4-Guanidinobutanoate; N-Carbamoylsarcosine; 5-Amino-2-oxopentanoic acid; S-Adenosylmethioninamine; Hydroxyproline; L-Glutamate 5-semialdehyde; N-Acetyl-L-glutamate 5-semialdehyde; Nopaline; Phosphocreatine; N-Methylhydantoin; 4-Guanidinobutanal; N-Acetylputrescine; 4-Acetamidobutanoate; 4-Guanidinobutanamide; Phosphoguanidinoacetate; L-Glutamyl 5-phosphate; N2-Succinyl-L-arginine; Norspermidine; N2-Succinyl-L-ornithine; 1-Pyrroline-2-carboxylate; 5-Guanidino-2-oxopentanoate; (S)-1-Pyrroline-5-carboxylate; Octopine; L-1-Pyrroline-3-hydroxy-5-carboxylate; trans-3-Hydroxy-L-proline; N-Succinyl-L-glutamate; N-Succinyl-L-glutamate 5-semialdehyde; N(omega)-Hydroxyarginine; N4-Acetylaminobutanal; L-4-Hydroxyglutamate semialdehyde; L-Arginine phosphate; (4R)-4-Hydroxy-2-oxoglutarate; L-erythro-4-Hydroxyglutamate; Feruloylputrescine; gamma-L-Glutamylputrescine; gamma-Glutamyl-gamma-aminobutyraldehyde; 4-(L-gamma-Glutamylamino)butanoate; Carboxyspermidine; Carboxynorspermidine; p-Coumaroylputrescine; cis-3-Hydroxy-L-proline; N1-(3-Aminopropyl)agmatine; N1-[(S)-3-amino-3-carboxypropyl]agmatine

## Modules complete in this genome
* Polyamine biosynthesis, arginine => ornithine => putrescine (M00134)
* Proline biosynthesis, glutamate => proline (M00015)
* Proline degradation, proline => glutamate (M00970)

## Related pathways
* Citrate cycle (TCA cycle); Arginine biosynthesis; Alanine, aspartate and glutamate metabolism; Glycine, serine and threonine metabolism; Cysteine and methionine metabolism; Lysine degradation; beta-Alanine metabolism; D-Amino acid metabolism; Glutathione metabolism; Glyoxylate and dicarboxylate metabolism; Butanoate metabolism; Pantothenate and CoA biosynthesis
